Metabolic pathways - Novosphingobium sp. Gsoil 351 (part 1 of 7)
KEGG pathway nog01100
Organism: Novosphingobium sp. Gsoil 351 (Prokaryotes > Bacteria > Alphaproteobacteria > Novosphingobium)
Derived from the reference map by orthology, which does not show that the pathway is active here.
Only part of this genome's gene assignments is listed here.
Class: Pathway map

[Fatty acid biosynthesis, elongation (module M00083, complete in this genome)]
1) Acetyl-[acyl-carrier protein] + Malonyl-[acyl-carrier protein] <=> Acetoacetyl-[acp]. Acetyl-[acyl-carrier protein] + Malonyl-[acyl-carrier protein] <=> Acetoacetyl-[acp] + CO2 + Acyl-carrier protein (R04355, EC 2.3.1.179). Catalysed by 3-oxoacyl-[acyl-carrier-protein] synthase II: fabF (GKE62_14675).
2) Acetoacetyl-[acp] <=> (3R)-3-Hydroxybutanoyl-[acyl-carrier protein]. (3R)-3-Hydroxybutanoyl-[acyl-carrier protein] + NADP+ <=> Acetoacetyl-[acp] + NADPH + H+ (R04533, EC 1.1.1.100). Catalysed by 3-oxoacyl-[acyl-carrier protein] reductase: GKE62_01325, GKE62_15400, GKE62_15675.
3) (3R)-3-Hydroxybutanoyl-[acyl-carrier protein] <=> But-2-enoyl-[acyl-carrier protein]. (3R)-3-Hydroxybutanoyl-[acyl-carrier protein] <=> But-2-enoyl-[acyl-carrier protein] + H2O (R04428, EC 4.2.1.59). Catalysed by 3-hydroxyacyl-[acyl-carrier-protein] dehydratase: fabZ (GKE62_17235).
4) But-2-enoyl-[acyl-carrier protein] <=> Butyryl-[acp]. Butyryl-[acp] + NAD+ <=> But-2-enoyl-[acyl-carrier protein] + NADH + H+ (R04429, EC 1.3.1.9). Catalysed by enoyl-[acyl-carrier protein] reductase I: GKE62_10700; enoyl-[acyl-carrier protein] reductase II: GKE62_12595. Alternatively: Butyryl-[acp] + NADP+ <=> But-2-enoyl-[acyl-carrier protein] + NADPH + H+ (R04430, EC 1.3.1.10). Catalysed by enoyl-[acyl-carrier protein] reductase I: GKE62_10700.
5) Butyryl-[acp] + Malonyl-[acyl-carrier protein] <=> 3-Oxohexanoyl-[acp]. Butyryl-[acp] + Malonyl-[acyl-carrier protein] <=> 3-Oxohexanoyl-[acp] + CO2 + Acyl-carrier protein (R04952, EC 2.3.1.179). Catalysed by 3-oxoacyl-[acyl-carrier-protein] synthase II: fabF.
6) 3-Oxohexanoyl-[acp] <=> (3R)-3-Hydroxyhexanoyl-[acyl-carrier protein]. (3R)-3-Hydroxyhexanoyl-[acyl-carrier protein] + NADP+ <=> 3-Oxohexanoyl-[acp] + NADPH + H+ (R04953, EC 1.1.1.100). Catalysed by 3-oxoacyl-[acyl-carrier protein] reductase: GKE62_01325, GKE62_15400, GKE62_15675.
7) (3R)-3-Hydroxyhexanoyl-[acyl-carrier protein] <=> trans-Hex-2-enoyl-[acp]. (3R)-3-Hydroxyhexanoyl-[acyl-carrier protein] <=> trans-Hex-2-enoyl-[acp] + H2O (R04954, EC 4.2.1.59). Catalysed by 3-hydroxyacyl-[acyl-carrier-protein] dehydratase: fabZ.
8) trans-Hex-2-enoyl-[acp] <=> Hexanoyl-[acp]. Hexanoyl-[acp] + NAD+ <=> trans-Hex-2-enoyl-[acp] + NADH + H+ (R04955, EC 1.3.1.9). Catalysed by enoyl-[acyl-carrier protein] reductase I: GKE62_10700; enoyl-[acyl-carrier protein] reductase II: GKE62_12595. Alternatively: Hexanoyl-[acp] + NADP+ <=> trans-Hex-2-enoyl-[acp] + NADPH + H+ (R04956, EC 1.3.1.10). Catalysed by enoyl-[acyl-carrier protein] reductase I: GKE62_10700.
9) Hexanoyl-[acp] + Malonyl-[acyl-carrier protein] <=> 3-Oxooctanoyl-[acp]. Hexanoyl-[acp] + Malonyl-[acyl-carrier protein] <=> 3-Oxooctanoyl-[acp] + CO2 + Acyl-carrier protein (R04957, EC 2.3.1.179). Catalysed by 3-oxoacyl-[acyl-carrier-protein] synthase II: fabF.
10) 3-Oxooctanoyl-[acp] <=> (3R)-3-Hydroxyoctanoyl-[acyl-carrier protein]. (3R)-3-Hydroxyoctanoyl-[acyl-carrier protein] + NADP+ <=> 3-Oxooctanoyl-[acp] + NADPH + H+ (R04536, EC 1.1.1.100). Catalysed by 3-oxoacyl-[acyl-carrier protein] reductase: GKE62_01325, GKE62_15400, GKE62_15675.
11) (3R)-3-Hydroxyoctanoyl-[acyl-carrier protein] <=> trans-Oct-2-enoyl-[acp]. (3R)-3-Hydroxyoctanoyl-[acyl-carrier protein] <=> trans-Oct-2-enoyl-[acp] + H2O (R04537, EC 4.2.1.59). Catalysed by 3-hydroxyacyl-[acyl-carrier-protein] dehydratase: fabZ.
12) trans-Oct-2-enoyl-[acp] <=> Octanoyl-[acp]. Octanoyl-[acp] + NAD+ <=> trans-Oct-2-enoyl-[acp] + NADH + H+ (R04958, EC 1.3.1.9). Catalysed by enoyl-[acyl-carrier protein] reductase I: GKE62_10700; enoyl-[acyl-carrier protein] reductase II: GKE62_12595. Alternatively: Octanoyl-[acp] + NADP+ <=> trans-Oct-2-enoyl-[acp] + NADPH + H+ (R04959, EC 1.3.1.10). Catalysed by enoyl-[acyl-carrier protein] reductase I: GKE62_10700.
13) Octanoyl-[acp] + Malonyl-[acyl-carrier protein] <=> 3-Oxodecanoyl-[acp]. Octanoyl-[acp] + Malonyl-[acyl-carrier protein] <=> 3-Oxodecanoyl-[acp] + CO2 + Acyl-carrier protein (R04960, EC 2.3.1.179). Catalysed by 3-oxoacyl-[acyl-carrier-protein] synthase II: fabF.
14) 3-Oxodecanoyl-[acp] <=> (3R)-3-Hydroxydecanoyl-[acyl-carrier protein]. (3R)-3-Hydroxydecanoyl-[acyl-carrier protein] + NADP+ <=> 3-Oxodecanoyl-[acp] + NADPH (R04534, EC 1.1.1.100). Catalysed by 3-oxoacyl-[acyl-carrier protein] reductase: GKE62_01325, GKE62_15400, GKE62_15675.
15) (3R)-3-Hydroxydecanoyl-[acyl-carrier protein] <=> trans-Dec-2-enoyl-[acp]. (3R)-3-Hydroxydecanoyl-[acyl-carrier protein] <=> trans-Dec-2-enoyl-[acp] + H2O (R04535, EC 4.2.1.59). Catalysed by 3-hydroxyacyl-[acyl-carrier-protein] dehydratase: fabZ.
16) trans-Dec-2-enoyl-[acp] <=> Decanoyl-[acp]. Decanoyl-[acp] + NAD+ <=> trans-Dec-2-enoyl-[acp] + NADH + H+ (R04961, EC 1.3.1.9). Catalysed by enoyl-[acyl-carrier protein] reductase I: GKE62_10700; enoyl-[acyl-carrier protein] reductase II: GKE62_12595. Alternatively: Decanoyl-[acp] + NADP+ <=> trans-Dec-2-enoyl-[acp] + NADPH + H+ (R04962, EC 1.3.1.10). Catalysed by enoyl-[acyl-carrier protein] reductase I: GKE62_10700.
17) Decanoyl-[acp] + Malonyl-[acyl-carrier protein] <=> 3-Oxododecanoyl-[acp]. Decanoyl-[acp] + Malonyl-[acyl-carrier protein] <=> 3-Oxododecanoyl-[acp] + CO2 + Acyl-carrier protein (R04963, EC 2.3.1.179). Catalysed by 3-oxoacyl-[acyl-carrier-protein] synthase II: fabF.
18) 3-Oxododecanoyl-[acp] <=> (3R)-3-Hydroxydodecanoyl-[acyl-carrier protein]. (3R)-3-Hydroxydodecanoyl-[acyl-carrier protein] + NADP+ <=> 3-Oxododecanoyl-[acp] + NADPH + H+ (R04964, EC 1.1.1.100). Catalysed by 3-oxoacyl-[acyl-carrier protein] reductase: GKE62_01325, GKE62_15400, GKE62_15675.
19) (3R)-3-Hydroxydodecanoyl-[acyl-carrier protein] <=> trans-Dodec-2-enoyl-[acp]. (3R)-3-Hydroxydodecanoyl-[acyl-carrier protein] <=> trans-Dodec-2-enoyl-[acp] + H2O (R04965, EC 4.2.1.59). Catalysed by 3-hydroxyacyl-[acyl-carrier-protein] dehydratase: fabZ.
20) trans-Dodec-2-enoyl-[acp] <=> Dodecanoyl-[acyl-carrier protein]. Dodecanoyl-[acyl-carrier protein] + NAD+ <=> trans-Dodec-2-enoyl-[acp] + NADH + H+ (R04724, EC 1.3.1.9). Catalysed by enoyl-[acyl-carrier protein] reductase I: GKE62_10700; enoyl-[acyl-carrier protein] reductase II: GKE62_12595. Alternatively: Dodecanoyl-[acyl-carrier protein] + NADP+ <=> trans-Dodec-2-enoyl-[acp] + NADPH + H+ (R04725, EC 1.3.1.10). Catalysed by enoyl-[acyl-carrier protein] reductase I: GKE62_10700.
21) Dodecanoyl-[acyl-carrier protein] + Malonyl-[acyl-carrier protein] <=> 3-Oxotetradecanoyl-[acp]. Dodecanoyl-[acyl-carrier protein] + Malonyl-[acyl-carrier protein] <=> 3-Oxotetradecanoyl-[acp] + CO2 + Acyl-carrier protein (R04726, EC 2.3.1.179). Catalysed by 3-oxoacyl-[acyl-carrier-protein] synthase II: fabF.
22) 3-Oxotetradecanoyl-[acp] <=> (3R)-3-Hydroxytetradecanoyl-[acyl-carrier protein]. (3R)-3-Hydroxytetradecanoyl-[acyl-carrier protein] + NADP+ <=> 3-Oxotetradecanoyl-[acp] + NADPH + H+ (R04566, EC 1.1.1.100). Catalysed by 3-oxoacyl-[acyl-carrier protein] reductase: GKE62_01325, GKE62_15400, GKE62_15675.
23) (3R)-3-Hydroxytetradecanoyl-[acyl-carrier protein] <=> trans-Tetradec-2-enoyl-[acp]. (3R)-3-Hydroxytetradecanoyl-[acyl-carrier protein] <=> trans-Tetradec-2-enoyl-[acp] + H2O (R04568, EC 4.2.1.59). Catalysed by 3-hydroxyacyl-[acyl-carrier-protein] dehydratase: fabZ.
24) trans-Tetradec-2-enoyl-[acp] <=> Tetradecanoyl-[acp]. Tetradecanoyl-[acp] + NAD+ <=> trans-Tetradec-2-enoyl-[acp] + NADH + H+ (R04966, EC 1.3.1.9). Catalysed by enoyl-[acyl-carrier protein] reductase I: GKE62_10700; enoyl-[acyl-carrier protein] reductase II: GKE62_12595. Alternatively: Tetradecanoyl-[acp] + NADP+ <=> trans-Tetradec-2-enoyl-[acp] + NADPH + H+ (R04967, EC 1.3.1.10). Catalysed by enoyl-[acyl-carrier protein] reductase I: GKE62_10700.
25) Tetradecanoyl-[acp] + Malonyl-[acyl-carrier protein] <=> 3-Oxohexadecanoyl-[acp]. Tetradecanoyl-[acp] + Malonyl-[acyl-carrier protein] <=> 3-Oxohexadecanoyl-[acp] + CO2 + Acyl-carrier protein (R04968, EC 2.3.1.179). Catalysed by 3-oxoacyl-[acyl-carrier-protein] synthase II: fabF.
26) 3-Oxohexadecanoyl-[acp] <=> (3R)-3-Hydroxypalmitoyl-[acyl-carrier protein]. (3R)-3-Hydroxypalmitoyl-[acyl-carrier protein] + NADP+ <=> 3-Oxohexadecanoyl-[acp] + NADPH + H+ (R04543, EC 1.1.1.100). Catalysed by 3-oxoacyl-[acyl-carrier protein] reductase: GKE62_01325, GKE62_15400, GKE62_15675.
27) (3R)-3-Hydroxypalmitoyl-[acyl-carrier protein] <=> trans-Hexadec-2-enoyl-[acp]. (3R)-3-Hydroxypalmitoyl-[acyl-carrier protein] <=> trans-Hexadec-2-enoyl-[acp] + H2O (R04544, EC 4.2.1.59). Catalysed by 3-hydroxyacyl-[acyl-carrier-protein] dehydratase: fabZ.
28) trans-Hexadec-2-enoyl-[acp] <=> Hexadecanoyl-[acp]. Hexadecanoyl-[acp] + NAD+ <=> trans-Hexadec-2-enoyl-[acp] + NADH + H+ (R04969, EC 1.3.1.9). Catalysed by enoyl-[acyl-carrier protein] reductase I: GKE62_10700; enoyl-[acyl-carrier protein] reductase II: GKE62_12595. Alternatively: Hexadecanoyl-[acp] + NADP+ <=> trans-Hexadec-2-enoyl-[acp] + NADPH + H+ (R04970, EC 1.3.1.10). Catalysed by enoyl-[acyl-carrier protein] reductase I: GKE62_10700.

[beta-Oxidation (module M00087, complete in this genome)]
1) Palmitoyl-CoA <=> trans-Hexadec-2-enoyl-CoA. Palmitoyl-CoA + FAD <=> trans-Hexadec-2-enoyl-CoA + FADH2 (R01279, EC 1.3.8.7, 1.3.8.8). Catalysed by acyl-CoA dehydrogenase: GKE62_03580, GKE62_07840, GKE62_08930, GKE62_12875, GKE62_14620, GKE62_16255; long-chain-acyl-CoA dehydrogenase: GKE62_10400.
2) trans-Hexadec-2-enoyl-CoA <=> (S)-3-Hydroxyhexadecanoyl-CoA. (S)-3-Hydroxyhexadecanoyl-CoA <=> trans-Hexadec-2-enoyl-CoA + H2O (R04738, EC 4.2.1.17). Catalysed by enoyl-CoA hydratase: GKE62_07480.
3) (S)-3-Hydroxyhexadecanoyl-CoA <=> 3-Oxopalmitoyl-CoA. (S)-3-Hydroxyhexadecanoyl-CoA + NAD+ <=> 3-Oxopalmitoyl-CoA + NADH + H+ (R04737, EC 1.1.1.35). Catalysed by 3-hydroxyacyl-CoA dehydrogenase: GKE62_12670.
4) 3-Oxopalmitoyl-CoA <=> Tetradecanoyl-CoA + Acetyl-CoA. Tetradecanoyl-CoA + Acetyl-CoA <=> CoA + 3-Oxopalmitoyl-CoA (R03991, EC 2.3.1.16). Catalysed by acetyl-CoA acyltransferase: GKE62_09325, GKE62_13090.
5) Tetradecanoyl-CoA <=> trans-Tetradec-2-enoyl-CoA. Tetradecanoyl-CoA + FAD <=> trans-Tetradec-2-enoyl-CoA + FADH2 (R03990, EC 1.3.8.7, 1.3.8.8). Catalysed by acyl-CoA dehydrogenase: GKE62_03580, GKE62_07840, GKE62_08930, GKE62_12875, GKE62_14620, GKE62_16255; long-chain-acyl-CoA dehydrogenase: GKE62_10400.
6) trans-Tetradec-2-enoyl-CoA <=> (S)-3-Hydroxytetradecanoyl-CoA. (S)-3-Hydroxytetradecanoyl-CoA <=> trans-Tetradec-2-enoyl-CoA + H2O (R04740, EC 4.2.1.17). Catalysed by enoyl-CoA hydratase: GKE62_07480.
7) (S)-3-Hydroxytetradecanoyl-CoA <=> 3-Oxotetradecanoyl-CoA. (S)-3-Hydroxytetradecanoyl-CoA + NAD+ <=> 3-Oxotetradecanoyl-CoA + NADH (R04739, EC 1.1.1.35). Catalysed by 3-hydroxyacyl-CoA dehydrogenase: GKE62_12670.
8) 3-Oxotetradecanoyl-CoA <=> Lauroyl-CoA + Acetyl-CoA. Lauroyl-CoA + Acetyl-CoA <=> CoA + 3-Oxotetradecanoyl-CoA (R03858, EC 2.3.1.16). Catalysed by acetyl-CoA acyltransferase: GKE62_09325, GKE62_13090.
9) Lauroyl-CoA <=> 2-trans-Dodecenoyl-CoA. Lauroyl-CoA + FAD <=> 2-trans-Dodecenoyl-CoA + FADH2 (R03857, EC 1.3.8.7, 1.3.8.8). Catalysed by acyl-CoA dehydrogenase: GKE62_03580, GKE62_07840, GKE62_08930, GKE62_12875, GKE62_14620, GKE62_16255; long-chain-acyl-CoA dehydrogenase: GKE62_10400.
10) 2-trans-Dodecenoyl-CoA <=> (S)-3-Hydroxydodecanoyl-CoA. (S)-3-Hydroxydodecanoyl-CoA <=> 2-trans-Dodecenoyl-CoA + H2O (R04170, EC 4.2.1.17). Catalysed by enoyl-CoA hydratase: GKE62_07480.
11) (S)-3-Hydroxydodecanoyl-CoA <=> 3-Oxododecanoyl-CoA. (S)-3-Hydroxydodecanoyl-CoA + NAD+ <=> 3-Oxododecanoyl-CoA + NADH + H+ (R04741, EC 1.1.1.35). Catalysed by 3-hydroxyacyl-CoA dehydrogenase: GKE62_12670.
12) 3-Oxododecanoyl-CoA <=> Decanoyl-CoA + Acetyl-CoA. Decanoyl-CoA + Acetyl-CoA <=> CoA + 3-Oxododecanoyl-CoA (R04742, EC 2.3.1.16). Catalysed by acetyl-CoA acyltransferase: GKE62_09325, GKE62_13090.
13) Decanoyl-CoA <=> trans-Dec-2-enoyl-CoA. Decanoyl-CoA + FAD <=> trans-Dec-2-enoyl-CoA + FADH2 (R04754, EC 1.3.8.7, 1.3.8.8). Catalysed by acyl-CoA dehydrogenase: GKE62_03580, GKE62_07840, GKE62_08930, GKE62_12875, GKE62_14620, GKE62_16255; long-chain-acyl-CoA dehydrogenase: GKE62_10400.
14) trans-Dec-2-enoyl-CoA <=> (S)-Hydroxydecanoyl-CoA. (S)-Hydroxydecanoyl-CoA <=> trans-Dec-2-enoyl-CoA + H2O (R04744, EC 4.2.1.17). Catalysed by enoyl-CoA hydratase: GKE62_07480.
15) (S)-Hydroxydecanoyl-CoA <=> 3-Oxodecanoyl-CoA. (S)-Hydroxydecanoyl-CoA + NAD+ <=> 3-Oxodecanoyl-CoA + NADH + H+ (R04743, EC 1.1.1.35). Catalysed by 3-hydroxyacyl-CoA dehydrogenase: GKE62_12670.
16) 3-Oxodecanoyl-CoA <=> Octanoyl-CoA + Acetyl-CoA. Octanoyl-CoA + Acetyl-CoA <=> CoA + 3-Oxodecanoyl-CoA (R03778, EC 2.3.1.16). Catalysed by acetyl-CoA acyltransferase: GKE62_09325, GKE62_13090.
17) Octanoyl-CoA <=> trans-Oct-2-enoyl-CoA. Octanoyl-CoA + FAD <=> trans-Oct-2-enoyl-CoA + FADH2 (R03777, EC 1.3.8.7, 1.3.8.8). Catalysed by acyl-CoA dehydrogenase: GKE62_03580, GKE62_07840, GKE62_08930, GKE62_12875, GKE62_14620, GKE62_16255; long-chain-acyl-CoA dehydrogenase: GKE62_10400.
18) trans-Oct-2-enoyl-CoA <=> (S)-3-Hydroxyoctanoyl-CoA. (S)-3-Hydroxyoctanoyl-CoA <=> trans-Oct-2-enoyl-CoA + H2O (R04746, EC 4.2.1.17). Catalysed by enoyl-CoA hydratase: GKE62_07480.
19) (S)-3-Hydroxyoctanoyl-CoA <=> 3-Oxooctanoyl-CoA. (S)-3-Hydroxyoctanoyl-CoA + NAD+ <=> 3-Oxooctanoyl-CoA + NADH + H+ (R04745, EC 1.1.1.35). Catalysed by 3-hydroxyacyl-CoA dehydrogenase: GKE62_12670.
20) 3-Oxooctanoyl-CoA <=> Hexanoyl-CoA + Acetyl-CoA. Hexanoyl-CoA + Acetyl-CoA <=> CoA + 3-Oxooctanoyl-CoA (R04747, EC 2.3.1.16). Catalysed by acetyl-CoA acyltransferase: GKE62_09325, GKE62_13090.
21) Hexanoyl-CoA <=> trans-Hex-2-enoyl-CoA. Hexanoyl-CoA + FAD <=> trans-Hex-2-enoyl-CoA + FADH2 (R04751, EC 1.3.8.7, 1.3.8.8). Catalysed by acyl-CoA dehydrogenase: GKE62_03580, GKE62_07840, GKE62_08930, GKE62_12875, GKE62_14620, GKE62_16255; long-chain-acyl-CoA dehydrogenase: GKE62_10400.
22) trans-Hex-2-enoyl-CoA <=> (S)-Hydroxyhexanoyl-CoA. (S)-Hydroxyhexanoyl-CoA <=> trans-Hex-2-enoyl-CoA + H2O (R04749, EC 4.2.1.17). Catalysed by enoyl-CoA hydratase: GKE62_07480.
23) (S)-Hydroxyhexanoyl-CoA <=> 3-Oxohexanoyl-CoA. (S)-Hydroxyhexanoyl-CoA + NAD+ <=> 3-Oxohexanoyl-CoA + NADH + H+ (R04748, EC 1.1.1.35). Catalysed by 3-hydroxyacyl-CoA dehydrogenase: GKE62_12670.
24) 3-Oxohexanoyl-CoA <=> Butanoyl-CoA + Acetyl-CoA. Acetyl-CoA + Butanoyl-CoA <=> CoA + 3-Oxohexanoyl-CoA (R01177, EC 2.3.1.16, 2.3.1.9). Catalysed by acetyl-CoA C-acetyltransferase: GKE62_04670, GKE62_04730, GKE62_16820, GKE62_16850; acetyl-CoA acyltransferase: GKE62_09325, GKE62_13090.
25) Butanoyl-CoA <=> Crotonoyl-CoA. Butanoyl-CoA + FAD <=> FADH2 + Crotonoyl-CoA (R01175, EC 1.3.8.7). Catalysed by acyl-CoA dehydrogenase: GKE62_03580, GKE62_07840, GKE62_08930, GKE62_12875, GKE62_14620, GKE62_16255.
26) Crotonoyl-CoA <=> (S)-3-Hydroxybutanoyl-CoA. (S)-3-Hydroxybutanoyl-CoA <=> Crotonoyl-CoA + H2O (R03026, EC 4.2.1.17). Catalysed by enoyl-CoA hydratase: GKE62_07480.
27) (S)-3-Hydroxybutanoyl-CoA <=> Acetoacetyl-CoA. (S)-3-Hydroxybutanoyl-CoA + NAD+ <=> Acetoacetyl-CoA + NADH + H+ (R01975, EC 1.1.1.35). Catalysed by 3-hydroxyacyl-CoA dehydrogenase: GKE62_12670.
28) Acetoacetyl-CoA <=> Acetyl-CoA. 2 Acetyl-CoA <=> CoA + Acetoacetyl-CoA (R00238, EC 2.3.1.16, 2.3.1.9). Catalysed by acetyl-CoA C-acetyltransferase: GKE62_04670, GKE62_04730, GKE62_16820, GKE62_16850; acetyl-CoA acyltransferase: GKE62_09325, GKE62_13090.

[Citrate cycle (TCA cycle, Krebs cycle) (module M00009, complete in this genome)]
1) Acetyl-CoA + Oxaloacetate <=> Citrate. Citrate + CoA <=> Acetyl-CoA + H2O + Oxaloacetate (R00351, EC 2.3.3.1). Catalysed by citrate synthase: GKE62_04530.
2) Citrate <=> Isocitrate. Citrate <=> cis-Aconitate + H2O (R01325, EC 4.2.1.3). Catalysed by aconitate hydratase A / 2-methylisocitrate dehydratase: acnA (GKE62_11910). Then: Isocitrate <=> cis-Aconitate + H2O (R01900, EC 4.2.1.3). Catalysed by aconitate hydratase A / 2-methylisocitrate dehydratase: acnA. Alternatively: Citrate <=> Isocitrate (R01324, EC 4.2.1.3). Catalysed by aconitate hydratase A / 2-methylisocitrate dehydratase: acnA.
3) Isocitrate <=> 2-Oxoglutarate. Isocitrate + NADP+ <=> Oxalosuccinate + NADPH + H+ (R01899, EC 1.1.1.42). Catalysed by isocitrate dehydrogenase: GKE62_02785. Then: Oxalosuccinate <=> 2-Oxoglutarate + CO2 (R00268, EC 1.1.1.42). Catalysed by isocitrate dehydrogenase: GKE62_02785. Alternatively: Isocitrate + NADP+ <=> 2-Oxoglutarate + CO2 + NADPH + H+ (R00267, EC 1.1.1.42). Catalysed by isocitrate dehydrogenase: GKE62_02785.
4) 2-Oxoglutarate + Enzyme N6-(lipoyl)lysine => [Dihydrolipoyllysine-residue succinyltransferase] S-succinyldihydrolipoyllysine. 2-Oxoglutarate + Thiamin diphosphate <=> 3-Carboxy-1-hydroxypropyl-ThPP + CO2 (R00621, EC 1.2.4.2). Catalysed by 2-oxoglutarate dehydrogenase E1 component: GKE62_06825. Then: 3-Carboxy-1-hydroxypropyl-ThPP + Enzyme N6-(lipoyl)lysine <=> [Dihydrolipoyllysine-residue succinyltransferase] S-succinyldihydrolipoyllysine + Thiamin diphosphate (R03316, EC 1.2.4.2). Catalysed by 2-oxoglutarate dehydrogenase E1 component: GKE62_06825. Alternatively: 2-Oxoglutarate + Enzyme N6-(lipoyl)lysine <=> [Dihydrolipoyllysine-residue succinyltransferase] S-succinyldihydrolipoyllysine + CO2 (R01700, EC 1.2.4.2). Catalysed by 2-oxoglutarate dehydrogenase E1 component: GKE62_06825.
5) [Dihydrolipoyllysine-residue succinyltransferase] S-succinyldihydrolipoyllysine => Succinyl-CoA + Enzyme N6-(dihydrolipoyl)lysine. Succinyl-CoA + Enzyme N6-(dihydrolipoyl)lysine <=> CoA + [Dihydrolipoyllysine-residue succinyltransferase] S-succinyldihydrolipoyllysine (R02570, EC 2.3.1.61). Catalysed by 2-oxoglutarate dehydrogenase E2 component (dihydrolipoamide succinyltransferase): odhB (GKE62_06830).
6) Enzyme N6-(dihydrolipoyl)lysine <=> Enzyme N6-(lipoyl)lysine. Enzyme N6-(dihydrolipoyl)lysine + NAD+ <=> Enzyme N6-(lipoyl)lysine + NADH + H+ (R07618, EC 1.8.1.4). Catalysed by dihydrolipoyl dehydrogenase: lpdA (GKE62_00960), lpdA (GKE62_06835).
* Alternative to steps 4-5: 2-Oxoglutarate <=> Succinyl-CoA. 2 Reduced ferredoxin + Succinyl-CoA + CO2 + 2 H+ <=> 2 Oxidized ferredoxin + 2-Oxoglutarate + CoA (R01197, EC 1.2.7.11, 1.2.7.3). Catalysed by 2-oxoglutarate/2-oxoacid ferredoxin oxidoreductase subunit beta: GKE62_03790.
7) Succinyl-CoA <=> Succinate. ATP + Succinate + CoA <=> ADP + Orthophosphate + Succinyl-CoA (R00405, EC 6.2.1.5). Catalysed by succinyl-CoA synthetase alpha subunit: sucD (GKE62_06820); succinyl-CoA synthetase beta subunit: sucC (GKE62_09880).
8) Succinate <=> Fumarate. Quinone + Succinate <=> Hydroquinone + Fumarate (R02164, EC 1.3.5.1). Catalysed by succinate dehydrogenase flavoprotein subunit: GKE62_04085; succinate dehydrogenase iron-sulfur subunit: sdhB (GKE62_00275); succinate dehydrogenase cytochrome b subunit: sdhC (GKE62_04095); succinate dehydrogenase membrane anchor subunit: sdhD (GKE62_04090).
9) Fumarate <=> (S)-Malate. (S)-Malate <=> Fumarate + H2O (R01082, EC 4.2.1.2). Catalysed by fumarate hydratase, class I: GKE62_10225.
10) (S)-Malate <=> Oxaloacetate. (S)-Malate + NAD+ <=> Oxaloacetate + NADH + H+ (R00342, EC 1.1.1.37). Catalysed by malate dehydrogenase: mdh (GKE62_06815).

[Catechol meta-cleavage, catechol => acetyl-CoA / 4-methylcatechol => propanoyl-CoA (module M00569, complete in this genome)]
1) Catechol <=> 2-Hydroxymuconate semialdehyde. Catechol + Oxygen <=> 2-Hydroxymuconate semialdehyde (R00816, EC 1.13.11.2). Catalysed by catechol 2,3-dioxygenase: GKE62_05110.
2) 2-Hydroxymuconate semialdehyde <=> 2-Hydroxymuconate. 2-Hydroxymuconate semialdehyde + NAD+ + H2O <=> 2-Hydroxymuconate + NADH + H+ (R02762, EC 1.2.1.85). Catalysed by aminomuconate-semialdehyde/2-hydroxymuconate-6-semialdehyde dehydrogenase: GKE62_05100.
3) 2-Hydroxymuconate <=> gamma-Oxalocrotonate (R03966, EC 5.3.2.6). Catalysed by 4-oxalocrotonate tautomerase: GKE62_05075.
4) gamma-Oxalocrotonate <=> 2-Hydroxy-2,4-pentadienoate. gamma-Oxalocrotonate <=> 2-Hydroxy-2,4-pentadienoate + CO2 (R02602, EC 4.1.1.77). Catalysed by 2-oxo-3-hexenedioate decarboxylase: GKE62_05080.
* Alternative to steps 2-4: 2-Hydroxymuconate semialdehyde <=> 2-Hydroxy-2,4-pentadienoate. 2-Hydroxy-2,4-pentadienoate + Formate <=> 2-Hydroxymuconate semialdehyde + H2O (R02604, EC 3.7.1.9). Catalysed by 2-hydroxymuconate-semialdehyde hydrolase: GKE62_05115.
5) 2-Hydroxy-2,4-pentadienoate <=> 4-Hydroxy-2-oxopentanoate. 2-Hydroxy-2,4-pentadienoate + H2O <=> 4-Hydroxy-2-oxopentanoate (R02601, EC 4.2.1.80). Catalysed by 2-keto-4-pentenoate hydratase: GKE62_05095.
6) 4-Hydroxy-2-oxopentanoate <=> Pyruvate + Acetaldehyde. Acetaldehyde + Pyruvate <=> 4-Hydroxy-2-oxopentanoate (R00750, EC 4.1.3.39). Catalysed by 4-hydroxy 2-oxovalerate aldolase: dmpG (GKE62_05085).
7) Acetaldehyde <=> Acetyl-CoA. Acetaldehyde + CoA + NAD+ <=> Acetyl-CoA + NADH + H+ (R00228, EC 1.2.1.10). Catalysed by acetaldehyde dehydrogenase: GKE62_05090.
8) New starting compound: 4-Methylcatechol <=> 2-Hydroxy-5-methyl-cis,cis-muconic semialdehyde. 4-Methylcatechol + Oxygen <=> 2-Hydroxy-5-methyl-cis,cis-muconic semialdehyde (R05295, EC 1.13.11.2). Catalysed by catechol 2,3-dioxygenase: GKE62_05110.
9) 2-Hydroxy-5-methyl-cis,cis-muconic semialdehyde <=> 2-Hydroxy-5-methyl-cis,cis-muconate. 2-Hydroxy-5-methyl-cis,cis-muconic semialdehyde + NAD+ + H2O <=> 2-Hydroxy-5-methyl-cis,cis-muconate + NADH + H+ (R05353, EC 1.2.1.85). Catalysed by aminomuconate-semialdehyde/2-hydroxymuconate-6-semialdehyde dehydrogenase: GKE62_05100.
10) 2-Hydroxy-5-methyl-cis,cis-muconate <=> 2-Oxo-5-methyl-cis-muconate (R05389, EC 5.3.2.6). Catalysed by 4-oxalocrotonate tautomerase: GKE62_05075.
11) 2-Oxo-5-methyl-cis-muconate <=> 2-Hydroxy-cis-hex-2,4-dienoate. 2-Oxo-5-methyl-cis-muconate <=> 2-Hydroxy-cis-hex-2,4-dienoate + CO2 (R05374, EC 4.1.1.77). Catalysed by 2-oxo-3-hexenedioate decarboxylase: GKE62_05080.
* Alternative to steps 9-11: 2-Hydroxy-5-methyl-cis,cis-muconic semialdehyde <=> 2-Hydroxy-cis-hex-2,4-dienoate. 2-Hydroxy-5-methyl-cis,cis-muconic semialdehyde + H2O <=> Formate + 2-Hydroxy-cis-hex-2,4-dienoate (R05865, EC 3.7.1.9). Catalysed by 2-hydroxymuconate-semialdehyde hydrolase: GKE62_05115.
12) 2-Hydroxy-cis-hex-2,4-dienoate <=> 4-Hydroxy-2-oxohexanoic acid. Reaction R05864.
13) 4-Hydroxy-2-oxohexanoic acid <=> Pyruvate + Propanal. Reaction R05298.
14) Propanal <=> Propanoyl-CoA. Reaction R09097.

[Valine/isoleucine biosynthesis, pyruvate => valine / 2-oxobutanoate => isoleucine (module M00019, complete in this genome)]
1) Pyruvate <=> (S)-2-Acetolactate. (S)-2-Acetolactate + CO2 <=> 2 Pyruvate (R00226, EC 2.2.1.6). Catalysed by acetolactate synthase I/II/III large subunit: ilvB (GKE62_01175), GKE62_01875; acetolactate synthase I/III small subunit: ilvN (GKE62_01180).
2) (S)-2-Acetolactate <=> 3-Hydroxy-3-methyl-2-oxobutanoic acid (R05071, EC 1.1.1.86). Catalysed by ketol-acid reductoisomerase: ilvC (GKE62_01185).
3) 3-Hydroxy-3-methyl-2-oxobutanoic acid => (R)-2,3-Dihydroxy-3-methylbutanoate. (R)-2,3-Dihydroxy-3-methylbutanoate + NADP+ <=> 3-Hydroxy-3-methyl-2-oxobutanoic acid + NADPH + H+ (R04440, EC 1.1.1.86). Catalysed by ketol-acid reductoisomerase: ilvC.
* Alternative to steps 2-3: (S)-2-Acetolactate => (R)-2,3-Dihydroxy-3-methylbutanoate. (R)-2,3-Dihydroxy-3-methylbutanoate + NADP+ <=> (S)-2-Acetolactate + NADPH + H+ (R04439, EC 1.1.1.86). Catalysed by ketol-acid reductoisomerase: ilvC.
4) (R)-2,3-Dihydroxy-3-methylbutanoate <=> 3-Methyl-2-oxobutanoic acid. (R)-2,3-Dihydroxy-3-methylbutanoate <=> 3-Methyl-2-oxobutanoic acid + H2O (R04441, EC 4.2.1.9). Catalysed by dihydroxy-acid dehydratase: ilvD (GKE62_03685).
5) 3-Methyl-2-oxobutanoic acid <=> L-Valine. L-Valine + 2-Oxoglutarate <=> 3-Methyl-2-oxobutanoic acid + L-Glutamate (R01214, EC 2.6.1.42). Catalysed by branched-chain amino acid aminotransferase: GKE62_16545.
6) New starting compound: 2-Oxobutanoate <=> (S)-2-Aceto-2-hydroxybutanoate. Pyruvate + 2-Oxobutanoate <=> (S)-2-Aceto-2-hydroxybutanoate + CO2 (R08648, EC 2.2.1.6). Catalysed by acetolactate synthase I/II/III large subunit: ilvB, GKE62_01875; acetolactate synthase I/III small subunit: ilvN.
7) (S)-2-Aceto-2-hydroxybutanoate <=> (R)-3-Hydroxy-3-methyl-2-oxopentanoate (R05069, EC 1.1.1.86). Catalysed by ketol-acid reductoisomerase: ilvC.
8) (R)-3-Hydroxy-3-methyl-2-oxopentanoate => (R)-2,3-Dihydroxy-3-methylpentanoate. (R)-2,3-Dihydroxy-3-methylpentanoate + NADP+ <=> (R)-3-Hydroxy-3-methyl-2-oxopentanoate + NADPH + H+ (R05068, EC 1.1.1.86). Catalysed by ketol-acid reductoisomerase: ilvC.
9) (R)-2,3-Dihydroxy-3-methylpentanoate <=> (S)-3-Methyl-2-oxopentanoic acid. (R)-2,3-Dihydroxy-3-methylpentanoate <=> (S)-3-Methyl-2-oxopentanoic acid + H2O (R05070, EC 4.2.1.9). Catalysed by dihydroxy-acid dehydratase: ilvD.
10) (S)-3-Methyl-2-oxopentanoic acid <=> L-Isoleucine. L-Isoleucine + 2-Oxoglutarate <=> (S)-3-Methyl-2-oxopentanoic acid + L-Glutamate (R02199, EC 2.6.1.42). Catalysed by branched-chain amino acid aminotransferase: GKE62_16545.

[Histidine biosynthesis, PRPP => histidine (module M00026, complete in this genome)]
1) 5-Phospho-alpha-D-ribose 1-diphosphate <=> 1-(5-Phospho-D-ribosyl)-ATP. 1-(5-Phospho-D-ribosyl)-ATP + Diphosphate <=> ATP + 5-Phospho-alpha-D-ribose 1-diphosphate (R01071, EC 2.4.2.17). Catalysed by ATP phosphoribosyltransferase: GKE62_00490; ATP phosphoribosyltransferase regulatory subunit: GKE62_18270.
2) 1-(5-Phospho-D-ribosyl)-ATP <=> Phosphoribosyl-AMP. 1-(5-Phospho-D-ribosyl)-ATP + H2O <=> Phosphoribosyl-AMP + Diphosphate (R04035, EC 3.6.1.31). Catalysed by phosphoribosyl-ATP pyrophosphohydrolase: GKE62_03515.
3) Phosphoribosyl-AMP <=> 5-(5-Phospho-D-ribosylaminoformimino)-1-(5-phosphoribosyl)-imidazole-4-carboxamide. Phosphoribosyl-AMP + H2O <=> 5-(5-Phospho-D-ribosylaminoformimino)-1-(5-phosphoribosyl)-imidazole-4-carboxamide (R04037, EC 3.5.4.19). Catalysed by phosphoribosyl-AMP cyclohydrolase: hisI (GKE62_02245).
4) 5-(5-Phospho-D-ribosylaminoformimino)-1-(5-phosphoribosyl)-imidazole-4-carboxamide <=> N-(5'-Phospho-D-1'-ribulosylformimino)-5-amino-1-(5''-phospho-D-ribosyl)-4-imidazolecarboxamide (R04640, EC 5.3.1.16). Catalysed by phosphoribosylformimino-5-aminoimidazole carboxamide ribotide isomerase: hisA (GKE62_03530).
5) N-(5'-Phospho-D-1'-ribulosylformimino)-5-amino-1-(5''-phospho-D-ribosyl)-4-imidazolecarboxamide <=> D-erythro-1-(Imidazol-4-yl)glycerol 3-phosphate. N-(5'-Phospho-D-1'-ribulosylformimino)-5-amino-1-(5''-phospho-D-ribosyl)-4-imidazolecarboxamide + L-Glutamine <=> D-erythro-1-(Imidazol-4-yl)glycerol 3-phosphate + 1-(5'-Phosphoribosyl)-5-amino-4-imidazolecarboxamide + L-Glutamate (R04558, EC 4.3.2.10). Catalysed by imidazole glycerol-phosphate synthase subunit HisF: hisF (GKE62_03525); imidazole glycerol-phosphate synthase subunit HisH: hisH (GKE62_03535).
6) D-erythro-1-(Imidazol-4-yl)glycerol 3-phosphate <=> 3-(Imidazol-4-yl)-2-oxopropyl phosphate. D-erythro-1-(Imidazol-4-yl)glycerol 3-phosphate <=> 3-(Imidazol-4-yl)-2-oxopropyl phosphate + H2O (R03457, EC 4.2.1.19). Catalysed by imidazoleglycerol-phosphate dehydratase: hisB (GKE62_03540).
7) 3-(Imidazol-4-yl)-2-oxopropyl phosphate <=> L-Histidinol phosphate. L-Histidinol phosphate + 2-Oxoglutarate <=> 3-(Imidazol-4-yl)-2-oxopropyl phosphate + L-Glutamate (R03243, EC 2.6.1.9). Catalysed by histidinol-phosphate aminotransferase: GKE62_11330.
8) L-Histidinol phosphate <=> L-Histidinol. L-Histidinol phosphate + H2O <=> L-Histidinol + Orthophosphate (R03013, EC 3.1.3.15). Catalysed by histidinol-phosphatase: GKE62_10185.
9) L-Histidinol <=> L-Histidinal. L-Histidinol + NAD+ <=> L-Histidinal + NADH + H+ (R03012, EC 1.1.1.23). Catalysed by histidinol dehydrogenase: hisD (GKE62_00495).
10) L-Histidinal <=> L-Histidine. L-Histidinal + H2O + NAD+ <=> L-Histidine + NADH + H+ (R01163, EC 1.1.1.23). Catalysed by histidinol dehydrogenase: hisD.

[Lysine biosynthesis, succinyl-DAP pathway, aspartate => lysine (module M00016, complete in this genome)]
1) L-Aspartate <=> 4-Phospho-L-aspartate. ATP + L-Aspartate <=> ADP + 4-Phospho-L-aspartate (R00480, EC 2.7.2.4). Catalysed by aspartate kinase: GKE62_12615.
2) 4-Phospho-L-aspartate <=> L-Aspartate 4-semialdehyde. L-Aspartate 4-semialdehyde + Orthophosphate + NADP+ <=> 4-Phospho-L-aspartate + NADPH + H+ (R02291, EC 1.2.1.11). Catalysed by aspartate-semialdehyde dehydrogenase: GKE62_17390.
3) L-Aspartate 4-semialdehyde <=> (2S,4S)-4-Hydroxy-2,3,4,5-tetrahydrodipicolinate. L-Aspartate 4-semialdehyde + Pyruvate <=> (2S,4S)-4-Hydroxy-2,3,4,5-tetrahydrodipicolinate + H2O (R10147, EC 4.3.3.7). Catalysed by 4-hydroxy-tetrahydrodipicolinate synthase: GKE62_02900.
4) (2S,4S)-4-Hydroxy-2,3,4,5-tetrahydrodipicolinate <=> 2,3,4,5-Tetrahydrodipicolinate. 2,3,4,5-Tetrahydrodipicolinate + NAD+ + H2O <=> (2S,4S)-4-Hydroxy-2,3,4,5-tetrahydrodipicolinate + NADH + H+ (R04198, EC 1.17.1.8). Catalysed by 4-hydroxy-tetrahydrodipicolinate reductase: GKE62_09795. Alternatively: 2,3,4,5-Tetrahydrodipicolinate + NADP+ + H2O <=> (2S,4S)-4-Hydroxy-2,3,4,5-tetrahydrodipicolinate + NADPH + H+ (R04199, EC 1.17.1.8). Catalysed by 4-hydroxy-tetrahydrodipicolinate reductase: GKE62_09795.
5) 2,3,4,5-Tetrahydrodipicolinate <=> N-Succinyl-2-L-amino-6-oxoheptanedioate. Succinyl-CoA + 2,3,4,5-Tetrahydrodipicolinate + H2O <=> CoA + N-Succinyl-2-L-amino-6-oxoheptanedioate (R04365, EC 2.3.1.117). Catalysed by 2,3,4,5-tetrahydropyridine-2,6-dicarboxylate N-succinyltransferase: dapD (GKE62_03600).
6) N-Succinyl-2-L-amino-6-oxoheptanedioate <=> N-Succinyl-LL-2,6-diaminoheptanedioate. N-Succinyl-LL-2,6-diaminoheptanedioate + 2-Oxoglutarate <=> N-Succinyl-2-L-amino-6-oxoheptanedioate + L-Glutamate (R04475, EC 2.6.1.17). Catalysed by acetylornithine/N-succinyldiaminopimelate aminotransferase: GKE62_07860, GKE62_11525.
7) N-Succinyl-LL-2,6-diaminoheptanedioate <=> LL-2,6-Diaminoheptanedioate. N-Succinyl-LL-2,6-diaminoheptanedioate + H2O <=> Succinate + LL-2,6-Diaminoheptanedioate (R02734, EC 3.5.1.18). Catalysed by succinyl-diaminopimelate desuccinylase: dapE (GKE62_10045).
8) LL-2,6-Diaminoheptanedioate <=> meso-2,6-Diaminoheptanedioate (R02735, EC 5.1.1.7). Catalysed by diaminopimelate epimerase: GKE62_17355.
9) meso-2,6-Diaminoheptanedioate <=> L-Lysine. meso-2,6-Diaminoheptanedioate <=> L-Lysine + CO2 (R00451, EC 4.1.1.20). Catalysed by diaminopimelate decarboxylase: GKE62_00170, lysA (GKE62_07455).
